One subsystem of KBase model GCF_001420915.1, a genome-scale metabolic model of Agarivorans gilvus: 14 reactions and 20 genes.
The model file names no subsystems; reactions are grouped by the subsystem or pathway that their identifiers have in BiGG, VMH, KEGG or MetaCyc, so a group may be only a fragment of its pathway.

- L-Alanine + Glyoxalate ⇌ Pyruvate + Glycine in the cytosol. L-Alanine:glyoxylate aminotransferase (EC 2.6.1.44), encoded by AR383_RS09505.
- H2O + NAD + L-Alanine ⇌ NADH + NH3 + Pyruvate + H+ in the cytosol. L-Alanine:NAD+ oxidoreductase (deaminating) (EC 1.4.1.1), encoded by AR383_RS10075.
- 2 H2O + NAD + 1-Pyrroline-5-carboxylate ⇌ NADH + L-Glutamate + H+ in the cytosol. (S)-1-pyrroline-5-carboxylate:NAD+ oxidoreductase (EC 1.5.1.12), encoded by AR383_RS20440.
- L-Glutamine + D-fructose-6-phosphate ⇌ L-Glutamate + D-Glucosamine phosphate in the cytosol. L-glutamine:D-fructose-6-phosphate isomerase (deaminating) (EC 2.6.1.16), encoded by AR383_RS12395.
- H2O + NAD + L-Glutamate ⇌ NADH + NH3 + 2-Oxoglutarate + H+ in the cytosol. L-Glutamate:NAD+ oxidoreductase (deaminating) (EC 1.4.1.2, 1.4.1.3, 1.4.1.4), encoded by AR383_RS01160.
- 2-Oxoglutarate + GABA ⇌ L-Glutamate + 4-Oxobutanoate in the cytosol. 4-Aminobutanoate:2-oxoglutarate aminotransferase (EC 2.6.1.19), encoded by AR383_RS01655.
- ATP + NH3 + L-Glutamate → ADP + Phosphate + L-Glutamine + H+ in the cytosol. L-Glutamate:ammonia ligase (ADP-forming) (EC 6.3.1.2), encoded by AR383_RS11115.
- H2O + ATP + L-Aspartate + L-Glutamine → PPi + AMP + L-Glutamate + 2 H+ + L-Asparagine in the cytosol. L-aspartate:L-glutamine amido-ligase (AMP-forming) (EC 6.3.5.4), encoded by AR383_RS00895.
- 2-Oxoglutarate + L-Aspartate ⇌ L-Glutamate + Oxaloacetate in the cytosol. L-Aspartate:2-oxoglutarate aminotransferase (EC 2.6.1.1), encoded by AR383_RS11465 and AR383_RS02400 and AR383_RS19425 and AR383_RS16905 and AR383_RS05405.
- L-Glutamate + H+ → CO2 + GABA in the cytosol. L-glutamate 1-carboxy-lyase (4-aminobutanoate-forming) (EC 4.1.1.15), encoded by AR383_RS18945.
- NADP + 2 L-Glutamate ⇌ NADPH + 2-Oxoglutarate + L-Glutamine + H+ in the cytosol. L-Glutamate:NADP+ oxidoreductase (transaminating) (EC 1.4.1.13), encoded by AR383_RS03235 and AR383_RS03230 and AR383_RS12415 and AR383_RS14795.
- H2O + NAD + 4-Oxobutanoate → NADH + Succinate + 2 H+ in the cytosol. Succinate-semialdehyde:NAD+ oxidoreductase (EC 1.2.1.16, 1.2.1.24), encoded by AR383_RS03350.
- ATP + L-Aspartate + Citrulline ⇌ PPi + AMP + 2 H+ + L-Argininosuccinate in the cytosol. L-Citrulline:L-aspartate ligase (AMP-forming) (EC 6.3.4.5), encoded by AR383_RS09885.
- L-Argininosuccinate → L-Arginine + Fumarate in the cytosol. 2-(Nomega-L-arginino)succinate arginine-lyase (fumarate-forming) (EC 4.3.2.1), no gene assigned.

Subsystem: Alanine, aspartate and glutamate metabolism